AGORA2 Salmonella enterica subsp enterica serovar Enteritidis str CDC 2010K 1559: ROS detoxification
Organism: Salmonella enterica subsp enterica serovar Enteritidis str CDC 2010K 1559
3 reactions and 7 genes.

1. Superoxide Dismutase (SPODM), EC 1.15.1.1
   2 H+ + 2 superoxide => Hydrogen peroxide + O2  (cytosol)
   Genes: SEEE1559_RS32525 or SEEE1559_RS36210 or (SEEE1559_RS36170 or SEEE1559_RS40995)

2. hydrogen peroxide reductase (thioredoxin) (THIORDXi), EC 1.11.1.7
   Hydrogen peroxide + Reduced thioredoxin => 2 H2O + Oxidized thioredoxin  (cytosol)
   Genes: SEEE1559_RS24875

3. Hydrogen-Peroxide:Hydrogen-Peroxide Oxidoreductase Ec:1.11.1.6 (r0010)
   2 Hydrogen peroxide => 2 H2O + O2  (cytosol)
   Genes: SEEE1559_RS32260 or SEEE1559_RS33555